Dhyd_core_0626_SEED_model (TANG-Wentao/SRP_MetabolicModel), a genome-scale metabolic model of an organism or community that the file does not name: subsystems with one or two reactions
The model file names no subsystems; reactions are grouped by the subsystem or pathway that their identifiers have in BiGG, VMH, KEGG or MetaCyc, so a group may be only a fragment of its pathway.

- H2O + PPi => 2 Phosphate + H+ in the cytosol_0. diphosphate phosphohydrolase (EC 3.6.1.1), encoded by DESAM_RS10515.
Subsystem: (aminomethyl)phosphonate degradation

- NAD + ATP => H+ + ADP + NADP in the cytosol_0. ATP:NAD+ 2'-phosphotransferase (EC 2.7.1.23), encoded by DESAM_RS09290.
Subsystem: Nicotinate and nicotinamide metabolism

- H+ + H2CO3 => H2O + CO2 in the cytosol_0. carbonate hydro lyase carbon dioxide forming (EC 4.2.1.1), encoded by DESAM_RS05360.
- Nitrite + 8 H+ + 6 Cytochrome c2+ => NH3 + 6 Cytochrome c3+ + 2 H2O in the cytosol_0. ammonia:ferricytochrome-c oxidoreductase (EC 1.7.2.2), encoded by DESAM_RS01995.
Subsystem: Nitrogen metabolism

- CoA + 2 Oxidizedferredoxin + Acetaldehyde => Acetyl-CoA + 2 Reducedferredoxin + H+ in the cytosol_0. acetaldehyde:NAD+ oxidoreductase (CoA-acetylating) (EC 1.2.1.10), encoded by DESAM_RS10830.
Subsystem: Phenylalanine metabolism

- Phosphate + Acetyl-CoA => CoA + Acetylphosphate in the cytosol_0. acetyl CoA phosphate acetyltransferase (EC 2.3.1.8), encoded by DESAM_RS13720.
- ADP + Acetylphosphate => Acetate + ATP in the cytosol_0. ATP:acetate phosphotransferase (EC 2.7.2.1, 2.7.2.15), encoded by DESAM_RS13715.
Subsystem: Taurine and hypotaurine metabolism

- Isocitrate + NADP => CO2 + 2-Oxoglutarate + NADPH in the cytosol_0. Isocitrate:NADP+ oxidoreductase (decarboxylating) (EC 1.1.1.42), encoded by DESAM_RS09095.
Subsystem: Glutathione metabolism

- D-Glucose + ATP => D-glucose-6-phosphate + ADP + H+ in the cytosol_0. ATP:D-glucose 6-phosphotransferase (EC 2.7.1.1, 2.7.1.2), encoded by DESAM_RS13385.
Subsystem: Streptomycin biosynthesis

- FAD + Succinate + H+ => Fumarate + FADH2 in the cytosol_0. Succinate:(acceptor) oxidoreductase (EC 1.3.99.1), encoded by DESAM_RS02125.
Subsystem: Carbon fixation pathways in prokaryotes

- NADPH + Glyoxalate + H+ => NADP + Glycolate in the cytosol_0. Glycolate:NADP+ oxidoreductase (EC 1.1.1.26, 1.1.1.79), encoded by unknown gene and DESAM_RS04485.
- H+ + Glyoxalate + NADH => NAD + Glycolate in the cytosol_0. Glycolate:NAD+ oxidoreductase (EC 1.1.1.26, 1.1.1.29, 1.1.99.14), encoded by DESAM_RS14015 or DESAM_RS04485.
Subsystem: Glyoxylate and dicarboxylate metabolism

- Glycerol + ATP => H+ + ADP + Glycerol-3-phosphate in the cytosol_0. ATP:glycerol 3-phosphotransferase (EC 2.7.1.30), encoded by DESAM_RS01675.
- NAD + Glycerol => NADH + H+ + D-Glyceraldehyde in the cytosol_0. Glycerol:NAD+ oxidoreductase (EC 1.1.1.-, 1.1.1.1, 1.1.1.21), encoded by DESAM_RS03340 or DESAM_RS03355 or DESAM_RS13545.
Subsystem: Glycerolipid metabolism

- Glycerone + Phosphoenolpyruvate => Pyruvate + Glycerone-phosphate in the cytosol_0. Phosphoenolpyruvate:glycerone phosphotransferase (EC 2.7.1.121), encoded by DESAM_RS13525 or DESAM_RS13530 or DESAM_RS13520.
Subsystem: glycerol degradation V

- D-fructose-6-phosphate + Glyceraldehyde3-phosphate => D-Erythrose4-phosphate + D-Xylulose5-phosphate in the cytosol_0. D Fructose 6 phosphate D glyceraldehyde 3 phosphate glycolaldehyde transferase (EC 2.2.1.1), encoded by DESAM_RS15095.
- Sedoheptulose 1,7-bisphosphate => D-Erythrose4-phosphate + Glycerone-phosphate in the cytosol_0. Sedoheptulose 1,7-bisphosphate D-glyceraldehyde-3-phosphate-lyase (EC 4.1.2.-, 4.1.2.13), encoded by DESAM_RS12260.
Subsystem: Carbon fixation in photosynthetic organisms

- Butyryl-CoA + Phosphate => Butanoylphosphate + CoA in the cytosol_0. butanoyl CoA phosphate butanoyltransferase (EC 2.3.1.19), encoded by DESAM_RS14375.
Subsystem: Butanoate metabolism

- D-fructose-1-phosphate => D-Glyceraldehyde + Glycerone-phosphate in the cytosol_0. D-Fructose 1-phosphate D-glyceraldehyde-3-phosphate-lyase (EC 4.1.2.13), encoded by DESAM_RS12260.
Subsystem: Fructose and mannose metabolism

- D-Ribulose5-phosphate => 3-4-dihydroxy-2-butanone4-phosphate + Formate + H+ in the cytosol_0. D ribulose 5 phosphate formate lyase L 3 4 dihydroxybutan 2 one 4 phosphate forming (EC 4.1.99.12), encoded by unknown gene and DESAM_RS02470.
Subsystem: Riboflavin metabolism

- Glycerol [cytosol_0] => Glycerol [extracellular space]. glycerol transport in/out via diffusion reversible, encoded by DESAM_RS01680.
Subsystem: glycerol degradation I

- Ubiquinone-8 + Succinate => Ubiquinol-8 + Fumarate in the cytosol_0. fumarate reductase complex ie FRD involved in anaerobic respiration repressed in aerobic respiration (EC 1.3.5.1, 1.3.99.1), encoded by unknown genes and DESAM_RS02125.
Subsystem: aerobic respiration I (cytochrome c)

- 4 H+ [extracellular space] + Phosphate [cytosol_0] + ADP [cytosol_0] => H2O [cytosol_0] + ATP [cytosol_0] + 3 H+ [cytosol_0]. F1 ATPase (EC 3.6.3.14, 7.1.2.2), encoded by DESAM_RS06220 or DESAM_RS06215 or DESAM_RS06210 or DESAM_RS06205 or DESAM_RS06200 or DESAM_RS06195 or DESAM_RS06190 or DESAM_RS05145 or DESAM_RS05140.
Subsystem: ATP biosynthesis